ABC transporters - Cupriavidus sp. USMAA2-4
KEGG pathway cuu02010
Organism: Cupriavidus sp. USMAA2-4 (Prokaryotes > Bacteria > Betaproteobacteria > Cupriavidus)
Derived from the reference map by orthology, which does not show that the pathway is active here.
Class: Environmental Information Processing > Membrane transport

Interactions and regulation (reference wiring, genes placed by orthology):
  Key: -> activation, -| inhibition, => induced expression, =| repressed expression, --- binding, -+- dissociation, ..> indirect effect, -/- lost interaction, ... state change.
  Sulfate/Thiosulfate is linked to the complex of BKK79_18840 [cysA] + BKK79_18835 [cysW] + BKK79_18830 [cysU] + BKK79_32365 [cysP] (relation type not given)
  Orthophosphate is linked to the complex of BKK79_17915 [pstB] + BKK79_17910 [pstA] + BKK79_17905 [pstC] + BKK79_17900 [pstS] group (BKK79_17900 [pstS], BKK79_22115 [pstS], BKK79_27655 [pstS], BKK79_30680 [pstS]) (relation type not given)
  Orthophosphoric monoester is linked to the complex of BKK79_34600 [phnC]/BKK79_37725 [phnC] + BKK79_34590 [phnE]/BKK79_37730 [phnE] + BKK79_34595 [phnD]/BKK79_37735 [phnD] (relation type not given)
  Capsular polysaccharide is linked to the complex of BKK79_37090 [kpsM] + BKK79_37135 [kpsT] + BKK79_37095 [kpsE] (relation type not given)
  Lipopolysaccharide is linked to the complex of BKK79_15305 [wzt] + BKK79_15300 [wzm] (relation type not given)
  Taurine is linked to the complex of BKK79_21805 [tauB] + BKK79_21800 [tauC] + BKK79_21810 [tauA] (relation type not given)
  Alkanesulfonate is linked to the complex of BKK79_18130 [ssuB] group (BKK79_18130 [ssuB], BKK79_18810 [ssuB], BKK79_20745 [ssuB], BKK79_30395 [ssuB], BKK79_31130 [ssuB]) + BKK79_18135 [ssuC] group (BKK79_18135 [ssuC], BKK79_18805 [ssuC], BKK79_20740 [ssuC], BKK79_30400 [ssuC], BKK79_30405 [ssuC], BKK79_31135 [ssuC]) + BKK79_18125 [ssuA] group (BKK79_18125 [ssuA], BKK79_18795 [ssuA], BKK79_19640 [ssuA], BKK79_20750 [ssuA], BKK79_24365 [ssuA], BKK79_30370 [ssuA], BKK79_30410 [ssuA], BKK79_31140 [ssuA]) (relation type not given)
  L-Glutamate/L-Aspartate is linked to the complex of BKK79_08175 [gltL] + BKK79_08185 [gltJ] + BKK79_08180 [gltK] + BKK79_05880 [gltI]/BKK79_08190 [gltI]/BKK79_08490 [gltI] (relation type not given)
  Octopine/Nopaline is linked to the complex of BKK79_30660 [occP] + BKK79_30650 [occQ] + BKK79_30655 [occM] + BKK79_30665 [occT] (relation type not given)
  Lipo-oligosaccharide is linked to the complex of BKK79_17205 [nodI] + BKK79_17200 [nodJ] (relation type not given)
  Fe3+ is linked to the complex of BKK79_03535 [afuC] + BKK79_03540 [afuB]/BKK79_33040 [afuB] + BKK79_03550 [afuA]/BKK79_11095 [afuA]/BKK79_32945 [afuA] (relation type not given)
  Molybdate is linked to the complex of BKK79_07115 [modC] + BKK79_07110 [modB] + BKK79_07105 [modA]/BKK79_31110 [modA] (relation type not given)
  L-Cystine is linked to the complex of BKK79_05870 [tcyB] + BKK79_05875 [tcyA] (relation type not given)
  Lipoprotein is linked to the complex of BKK79_04140 [lolD] + BKK79_04145 [lolC_E_F]/BKK79_19660 [lolC_E_F] (relation type not given)
  Lipopolysaccharide is linked to the complex of BKK79_08605 [lptB] + BKK79_14955 [lptG] + BKK79_14960 [lptF] (relation type not given)
  Betaine/Choline/L-Proline is linked to the complex of BKK79_05390 [opuA] + BKK79_05395 [opuBD]/BKK79_05405 [opuBD] + BKK79_01720 [opuC]/BKK79_05400 [opuC] (relation type not given)
  L-Valine/L-Leucine/L-Isoleucine is linked to the complex of livF group (livF, BKK79_01335 [livF], BKK79_01975 [livF], BKK79_04490 [livF], BKK79_09020 [livF], BKK79_11420 [livF], BKK79_11460 [livF], BKK79_14805 [livF], BKK79_18755 [livF], BKK79_19375 [livF], BKK79_22390 [livF], BKK79_31630 [livF], BKK79_32610 [livF], BKK79_37600 [livF]) + livG group (livG, BKK79_11455 [livG], BKK79_29380 [livG], BKK79_01330 [livG], BKK79_02000 [livG], BKK79_02035 [livG], BKK79_04495 [livG], BKK79_09040 [livG], BKK79_11415 [livG], BKK79_14800 [livG], BKK79_17100 [livG], BKK79_18750 [livG], BKK79_19370 [livG], BKK79_22385 [livG], BKK79_31625 [livG], BKK79_37595 [livG]) + BKK79_01325 [livM] group (BKK79_01325 [livM], BKK79_01990 [livM], BKK79_02045 [livM], BKK79_04500 [livM], BKK79_09030 [livM], BKK79_11435 [livM], BKK79_14795 [livM], BKK79_17095 [livM], BKK79_18765 [livM], BKK79_19365 [livM], BKK79_22380 [livM], BKK79_22975 [livM], BKK79_31620 [livM], BKK79_32620 [livM], BKK79_37590 [livM]) + BKK79_01320 [livH] group (BKK79_01320 [livH], BKK79_01995 [livH], BKK79_02040 [livH], BKK79_04505 [livH], BKK79_09035 [livH], BKK79_11430 [livH], BKK79_11450 [livH], BKK79_14790 [livH], BKK79_17090 [livH], BKK79_18760 [livH], BKK79_19360 [livH], BKK79_22375 [livH], BKK79_22970 [livH], BKK79_29375 [livH], BKK79_31615 [livH], BKK79_32615 [livH], BKK79_37585 [livH]) + BKK79_01315 [livK] group (BKK79_01315 [livK], BKK79_01985 [livK], BKK79_02050 [livK], BKK79_02055 [livK], BKK79_04475 [livK], BKK79_04940 [livK], BKK79_05200 [livK], BKK79_07455 [livK], BKK79_09025 [livK], BKK79_11425 [livK], BKK79_11445 [livK], BKK79_11570 [livK], BKK79_13375 [livK], BKK79_14785 [livK], BKK79_14895 [livK], BKK79_17085 [livK], BKK79_18745 [livK], BKK79_19355 [livK], BKK79_21675 [livK], BKK79_22370 [livK], BKK79_22990 [livK], BKK79_23505 [livK], BKK79_24305 [livK], BKK79_28375 [livK], BKK79_29370 [livK], BKK79_31635 [livK], BKK79_32580 [livK], BKK79_37580 [livK]) (relation type not given)
  D-Methionine is linked to the complex of BKK79_05710 [metN]/BKK79_07865 [metN]/BKK79_33130 [metN] + BKK79_05705 [metI]/BKK79_07870 [metI]/BKK79_33135 [metI] + BKK79_05700 [metQ] group (BKK79_05700 [metQ], BKK79_07860 [metQ], BKK79_30355 [metQ], BKK79_33095 [metQ], BKK79_33125 [metQ], BKK79_33360 [metQ], BKK79_34410 [metQ]) (relation type not given)
  Urea is linked to the complex of BKK79_04700 [urtE]/BKK79_24940 [urtE] + BKK79_04705 [urtD]/BKK79_24945 [urtD] + BKK79_04710 [urtC]/BKK79_24950 [urtC] + BKK79_04715 [urtB]/BKK79_24955 [urtB] + BKK79_04720 [urtA]/BKK79_08425 [urtA]/BKK79_24960 [urtA] (relation type not given)
  Glutathione is linked to the complex of BKK79_29440 [gsiA] + BKK79_29455 [gsiD] + BKK79_29450 [gsiC] + BKK79_29445 [gsiB] (relation type not given)
  Phospholipid is linked to the complex of BKK79_09890 [mlaF]/BKK79_12635 [mlaF] + BKK79_09885 [mlaE]/BKK79_12640 [mlaE] + BKK79_12655 [mlaC]/BKK79_20530 [mlaC] + BKK79_01910 [mlaD]/BKK79_09895 [mlaD]/BKK79_12645 [mlaD] + BKK79_12660 [mlaB] (relation type not given)
  Adenosine/Inosine/Uridine is linked to the complex of BKK79_05430 [bmpA]/BKK79_10210 [bmpA] + BKK79_05425 [nupC] + BKK79_05415 [nupA] + BKK79_05420 [nupB] (relation type not given)
  AI-2/D-Ribose/D-Xylose is linked to the complex of BKK79_22000 [rbsA] + BKK79_21995 [rbsC] + BKK79_21990 [rbsB] (relation type not given)
  sn-Glycerol 3-phosphate is linked to the complex of BKK79_18430 [ugpC] + BKK79_18425 [ugpE] + BKK79_18420 [ugpA] + BKK79_18415 [ugpB] (relation type not given)
  Glycerol is linked to the complex of BKK79_17735 [glpS] + BKK79_17750 [glpQ] + BKK79_17745 [glpP] + BKK79_17760 [glpV] + BKK79_17740 [glpT] (relation type not given)

Genes:
  BKK79_32365: thiosulfate transporter subunit [K02048]
  BKK79_18790: ABC transporter permease [K23163]
  BKK79_18830: sulfate ABC transporter permease subunit CysT [K02046]
  BKK79_18835: sulfate ABC transporter permease subunit CysW [K02047]
  BKK79_18840: sulfate ABC transporter ATP-binding protein [K02045; EC 7.3.2.3]
  BKK79_21810: taurine ABC transporter substrate-binding protein [K15551]
  BKK79_21800: taurine ABC transporter permease [K15552]
  BKK79_21805: nitrate ABC transporter ATP-binding protein [K10831; EC 7.6.2.7]
  BKK79_18125: ABC transporter substrate-binding protein [K15553]
  BKK79_18795: sulfonate ABC transporter substrate-binding protein [K15553]
  BKK79_19640: hypothetical protein [K15553]
  BKK79_20750: nitrate ABC transporter substrate-binding protein [K15553]
  BKK79_24365: aliphatic sulfonate ABC transporter substrate-binding protein [K15553]
  BKK79_30370: aliphatic sulfonate ABC transporter substrate-binding protein [K15553]
  BKK79_30410: nitrate ABC transporter substrate-binding protein [K15553]
  BKK79_31140: ABC transporter substrate-binding protein [K15553]
  BKK79_18135: ABC transporter permease [K15554]
  BKK79_18805: ABC transporter permease [K15554]
  BKK79_20740: ABC transporter permease [K15554]
  BKK79_30400: taurine ABC transporter permease [K15554]
  BKK79_30405: sulfonate ABC transporter [K15554]
  BKK79_31135: ABC transporter permease [K15554]
  BKK79_18130: mannosyltransferase [K15555; EC 7.6.2.14]
  BKK79_18810: aliphatic sulfonate ABC transporter ATP-binding protein [K15555; EC 7.6.2.14]
  BKK79_20745: sulfonate ABC transporter ATP-binding protein [K15555; EC 7.6.2.14]
  BKK79_30395: sulfonate ABC transporter ATP-binding protein [K15555; EC 7.6.2.14]
  BKK79_31130: ABC transporter [K15555; EC 7.6.2.14]
  BKK79_07105: molybdate ABC transporter substrate-binding protein [K02020]
  BKK79_31110: molybdenum ABC transporter substrate-binding protein [K02020]
  BKK79_07110: molybdenum ABC transporter permease subunit [K02018]
  BKK79_07115: ABC transporter ATP-binding protein [K02017; EC 7.3.2.5]
  BKK79_03550: putative 2-aminoethylphosphonate ABC transporter substrate-binding protein [K02012]
  BKK79_11095: iron ABC transporter substrate-binding protein [K02012]
  BKK79_32945: ABC transporter substrate-binding protein [K02012]
  BKK79_03540: phosphonate ABC transporter permease [K02011]
  BKK79_33040: hypothetical protein [K02011]
  BKK79_03535: sulfate ABC transporter ATP-binding protein [K02010; EC 7.2.2.7]
  BKK79_01720: ABC transporter permease [K05845]
  BKK79_05400: glycine/betaine ABC transporter substrate-binding protein [K05845]
  BKK79_05395: choline ABC transporter permease [K05846]
  BKK79_05405: glycine/betaine ABC transporter permease [K05846]
  BKK79_05390: glycine/betaine ABC transporter ATP-binding protein [K05847; EC 7.6.2.9]
  BKK79_12655: hypothetical protein [K07323]
  BKK79_20530: ABC transporter [K07323]
  BKK79_01910: ABC transporter substrate-binding protein [K02067]
  BKK79_09895: ABC transporter permease [K02067]
  BKK79_12645: outer membrane lipid asymmetry maintenance protein MlaD [K02067]
  BKK79_09885: ABC transporter permease [K02066]
  BKK79_12640: ABC transporter permease [K02066]
  BKK79_12660: toluene tolerance protein [K07122]
  BKK79_09890: ABC transporter ATP-binding protein [K02065]
  BKK79_12635: ABC transporter ATP-binding protein [K02065]
  BKK79_05430: BMP family ABC transporter substrate-binding protein [K07335]
  BKK79_10210: BMP family ABC transporter substrate-binding protein [K07335]
  BKK79_05420: sugar ABC transporter permease [K23535]
  BKK79_05425: ABC transporter permease [K23536]
  BKK79_05415: ABC transporter [K23537]
  BKK79_21990: ABC transporter [K10439]
  BKK79_21995: ribose ABC transporter permease [K10440]
  BKK79_22000: sugar ABC transporter ATP-binding protein [K10441; EC 7.5.2.7]
  BKK79_17760: ABC transporter substrate-binding protein [K17321]
  BKK79_17745: ABC transporter permease [K17322]
  BKK79_17750: sugar ABC transporter permease [K17323]
  BKK79_17735: ABC transporter [K17324]
  BKK79_17740: ABC transporter ATP-binding protein [K17325]
  BKK79_18415: sn-glycerol-3-phosphate ABC transporter substrate-binding protein [K05813]
  BKK79_18420: glycerol-3-phosphate transporter permease [K05814]
  BKK79_18425: glycerol-3-phosphate transporter [K05815]
  BKK79_18430: sn-glycerol-3-phosphate ABC transporter ATP-binding protein UgpC [K05816; EC 7.6.2.10]
  BKK79_17900: phosphate ABC transporter substrate-binding protein PstS [K02040]
  BKK79_22115: phosphate ABC transporter substrate-binding protein PstS [K02040]
  BKK79_27655: phosphate ABC transporter substrate-binding protein PstS [K02040]
  BKK79_30680: phosphate ABC transporter substrate-binding protein PstS [K02040]
  BKK79_17905: phosphate ABC transporter permease subunit PstC [K02037]
  BKK79_17910: phosphate ABC transporter, permease protein PstA [K02038]
  BKK79_17915: phosphate ABC transporter ATP-binding protein [K02036; EC 7.3.2.1]
  BKK79_34595: phosphonate ABC transporter substrate-binding protein [K02044]
  BKK79_37735: phosphonate ABC transporter [K02044]
  BKK79_34590: phosphonate ABC transporter, permease protein PhnE [K02042]
  BKK79_37730: phosphonate ABC transporter, permease protein PhnE [K02042]
  BKK79_34600: phosphonate ABC transporter ATP-binding protein [K02041; EC 7.3.2.2]
  BKK79_37725: hypothetical protein [K02041; EC 7.3.2.2]
  BKK79_05880: amino acid ABC transporter substrate-binding protein [K10001]
  BKK79_08190: amino acid ABC transporter substrate-binding protein [K10001]
  BKK79_08490: amino acid ABC transporter substrate-binding protein [K10001]
  BKK79_08180: amino acid ABC transporter permease [K10002]
  BKK79_08185: amino acid ABC transporter permease [K10003]
  BKK79_08175: amino acid ABC transporter ATP-binding protein [K10004; EC 7.4.2.1]
  BKK79_30665: ABC transporter substrate-binding protein [K10018]
  BKK79_30655: ABC transporter permease [K10019]
  BKK79_30650: ABC transporter permease [K10020]
  BKK79_30660: histidine/lysine/arginine/ornithine ABC transporter ATP-binding protein [K10021; EC 7.4.2.1]
  BKK79_05875: cystine ABC transporter substrate-binding protein [K02424]
  BKK79_05870: ABC transporter permease [K10009]
  BKK79_01315: branched-chain amino acid ABC transporter substrate-binding protein [K01999]
  BKK79_01985: ABC transporter permease [K01999]
  BKK79_02050: ABC transporter permease [K01999]
  BKK79_02055: ABC transporter permease [K01999]
  BKK79_04475: ABC transporter substrate-binding protein [K01999]
  BKK79_04940: branched-chain amino acid ABC transporter substrate-binding protein [K01999]
  BKK79_05200: ABC transporter permease [K01999]
  BKK79_07455: branched-chain amino acid ABC transporter substrate-binding protein [K01999]
  BKK79_09025: ABC transporter permease [K01999]
  BKK79_11425: ABC transporter permease [K01999]
  BKK79_11445: branched-chain amino acid ABC transporter substrate-binding protein [K01999]
  BKK79_11570: branched chain amino acid ABC transporter substrate-binding protein [K01999]
  BKK79_13375: branched-chain amino acid ABC transporter substrate-binding protein [K01999]
  BKK79_14785: branched chain amino acid ABC transporter substrate-binding protein [K01999]
  BKK79_14895: branched-chain amino acid ABC transporter substrate-binding protein [K01999]
  BKK79_17085: leucine ABC transporter subunit substrate-binding protein LivK [K01999]
  BKK79_18745: ABC transporter permease [K01999]
  BKK79_19355: ABC transporter permease [K01999]
  BKK79_21675: branched-chain amino acid ABC transporter substrate-binding protein [K01999]
  BKK79_22370: branched-chain amino acid ABC transporter substrate-binding protein [K01999]
  BKK79_22990: ethanolamine utilization protein EutJ [K01999]
  BKK79_23505: branched-chain amino acid ABC transporter substrate-binding protein [K01999]
  BKK79_24305: ABC transporter permease [K01999]
  BKK79_28375: amino acid ABC transporter substrate-binding protein [K01999]
  BKK79_29370: ethanolamine utilization protein EutN [K01999]
  BKK79_31635: ABC transporter substrate-binding protein [K01999]
  BKK79_32580: branched-chain amino acid ABC transporter substrate-binding protein [K01999]
  BKK79_37580: amino acid ABC transporter substrate-binding protein [K01999]
  BKK79_01320: branched-chain amino acid ABC transporter permease [K01997]
  BKK79_01995: branched-chain amino acid ABC transporter permease [K01997]
  BKK79_02040: branched-chain amino acid ABC transporter permease [K01997]
  BKK79_04505: branched-chain amino acid ABC transporter permease [K01997]
  BKK79_09035: branched-chain amino acid ABC transporter permease [K01997]
  BKK79_11430: branched-chain amino acid ABC transporter permease [K01997]
  BKK79_11450: branched-chain amino acid ABC transporter permease [K01997]
  BKK79_14790: branched-chain amino acid ABC transporter permease [K01997]
  BKK79_17090: branched-chain amino acid ABC transporter permease LivH [K01997]
  BKK79_18760: branched-chain amino acid ABC transporter permease [K01997]
  BKK79_19360: branched-chain amino acid ABC transporter permease [K01997]
  BKK79_22375: branched-chain amino acid ABC transporter permease [K01997]
  BKK79_22970: branched-chain amino acid ABC transporter permease [K01997]
  BKK79_29375: branched-chain amino acid ABC transporter permease [K01997]
  BKK79_31615: branched-chain amino acid ABC transporter permease [K01997]
  BKK79_32615: branched-chain amino acid ABC transporter permease [K01997]
  BKK79_37585: branched-chain amino acid ABC transporter permease [K01997]
  BKK79_01325: branched-chain amino acid ABC transporter permease [K01998]
  BKK79_01990: branched-chain amino acid ABC transporter permease [K01998]
  BKK79_02045: branched-chain amino acid ABC transporter permease [K01998]
  BKK79_04500: branched-chain amino acid ABC transporter permease [K01998]
  BKK79_09030: branched-chain amino acid ABC transporter permease [K01998]
  BKK79_11435: branched-chain amino acid ABC transporter permease [K01998]
  BKK79_11455: hypothetical protein [K01995]
  BKK79_14795: ABC transporter ATP-binding protein [K01998]
  BKK79_17095: high-affinity branched-chain amino acid ABC transporter permease LivM [K01998]
  BKK79_18765: branched-chain amino acid ABC transporter permease [K01998]
  BKK79_19365: branched-chain amino acid ABC transporter permease [K01998]
  BKK79_22380: branched-chain amino acid ABC transporter permease [K01998]
  BKK79_22975: branched-chain amino acid ABC transporter permease [K01998]
  BKK79_29380: ABC transporter [K01995]
  BKK79_31620: branched-chain amino acid ABC transporter permease [K01998]
  BKK79_32620: branched-chain amino acid ABC transporter permease [K01998]
  BKK79_37590: branched-chain amino acid ABC transporter permease [K01998]
  BKK79_01330: ABC transporter ATP-binding protein [K01995]
  BKK79_02000: ABC transporter ATP-binding protein [K01995]
  BKK79_02035: ABC transporter ATP-binding protein [K01995]
  BKK79_04495: ABC transporter ATP-binding protein [K01995]
  BKK79_09040: ABC transporter ATP-binding protein [K01995]
  BKK79_11415: ABC transporter ATP-binding protein [K01995]
  BKK79_14800: ABC transporter ATP-binding protein [K01995]
  BKK79_17100: high-affinity branched-chain amino acid ABC transporter ATP-binding protein LivG [K01995]
  BKK79_18750: ABC transporter ATP-binding protein [K01995]
  BKK79_19370: ABC transporter ATP-binding protein [K01995]
  BKK79_22385: ABC transporter ATP-binding protein [K01995]
  livG (BKK79_22980): high-affinity branched-chain amino acid ABC transporter ATP-binding protein LivG [K01995]
  BKK79_31625: branched-chain amino acid ABC transporter ATP-binding protein [K01995]
  livG (BKK79_32605): high-affinity branched-chain amino acid ABC transporter ATP-binding protein LivG [K01995]
  BKK79_37595: ABC transporter ATP-binding protein [K01995]
  BKK79_01335: ABC transporter ATP-binding protein [K01996]
  BKK79_01975: ABC transporter ATP-binding protein [K01996]
  BKK79_04490: ABC transporter ATP-binding protein [K01996]
  BKK79_09020: ABC transporter ATP-binding protein [K01996]
  BKK79_11420: ABC transporter ATP-binding protein [K01996]
  BKK79_11460: ABC transporter ATP-binding protein [K01996]
  BKK79_14805: ABC transporter ATP-binding protein [K01996]
  livF (BKK79_17105): branched-chain amino acid ABC transporter ATP-binding protein [K01996]
  BKK79_18755: ABC transporter ATP-binding protein [K01996]
  BKK79_19375: ABC transporter ATP-binding protein [K01996]
  BKK79_22390: ABC transporter ATP-binding protein [K01996]
  livF (BKK79_22985): branched-chain amino acid ABC transporter ATP-binding protein [K01996]
  BKK79_31630: ABC transporter ATP-binding protein [K01996]
  BKK79_32610: ABC transporter ATP-binding protein [K01996]
  BKK79_37600: ABC transporter ATP-binding protein [K01996]
  BKK79_05700: metal ABC transporter substrate-binding protein [K02073]
  BKK79_07860: metal ABC transporter substrate-binding protein [K02073]
  BKK79_30355: hypothetical protein [K02073]
  BKK79_33095: metal ABC transporter substrate-binding protein [K02073]
  BKK79_33125: metal ABC transporter substrate-binding protein [K02073]
  BKK79_33360: metal ABC transporter substrate-binding protein [K02073]
  BKK79_34410: metal ABC transporter substrate-binding protein [K02073]
  BKK79_05705: DL-methionine transporter permease subunit [K02072]
  BKK79_07870: ABC transporter permease [K02072]
  BKK79_33135: ABC transporter permease [K02072]
  BKK79_05710: phosphate ABC transporter ATP-binding protein [K02071]
  BKK79_07865: ABC transporter ATP-binding protein [K02071]
  BKK79_33130: methionine ABC transporter ATP-binding protein [K02071]
  BKK79_04720: urea ABC transporter substrate-binding protein [K11959]
  BKK79_08425: hypothetical protein [K11959]
  BKK79_24960: urea ABC transporter substrate-binding protein [K11959]
  BKK79_04715: urea ABC transporter permease subunit UrtB [K11960]
  BKK79_24955: urea ABC transporter permease subunit UrtB [K11960]
  BKK79_04710: urea ABC transporter permease subunit UrtC [K11961]
  BKK79_24950: urea ABC transporter permease subunit UrtC [K11961]
  BKK79_04705: urea ABC transporter ATP-binding protein UrtD [K11962]
  BKK79_24945: urea ABC transporter ATP-binding protein UrtD [K11962]
  BKK79_04700: urea ABC transporter ATP-binding subunit UrtE [K11963]
  BKK79_24940: urea ABC transporter ATP-binding subunit UrtE [K11963]
  BKK79_29445: glutathione ABC transporter substrate-binding protein GsiB [K13889]
  BKK79_29450: glutathione ABC transporter permease GsiC [K13890]
  BKK79_29455: glutathione ABC transporter permease GsiD [K13891]
  BKK79_29440: glutathione ABC transporter ATP-binding protein GsiA [K13892]
  BKK79_17985: ABC transporter substrate-binding protein [K13893]
  BKK79_17990: microcin ABC transporter permease [K13894]
  BKK79_17995: peptide ABC transporter permease [K13895]
  BKK79_18000: microcin ABC transporter ATP-binding protein [K13896]
  BKK79_37095: hypothetical protein [K10107]
  BKK79_37090: ABC transporter [K09688]
  BKK79_37135: ATP-binding protein [K09689; EC 7.6.2.12]
  BKK79_15300: sugar ABC transporter permease [K09690]
  BKK79_15305: ABC transporter ATP-binding protein [K09691; EC 7.5.2.14]
  BKK79_17200: nodulation protein NodJ [K09694]
  BKK79_17205: nodulation factor ABC transporter ATP-binding protein NodI [K09695]
  BKK79_04145: cell division protein FtsX [K09808]
  BKK79_19660: cell division protein FtsX [K09808]
  BKK79_04140: lipoprotein releasing system, ATP-binding protein [K09810; EC 7.6.2.-]
  BKK79_14960: LPS export ABC transporter permease LptF [K07091]
  BKK79_14955: LPS export ABC transporter permease LptG [K11720]
  BKK79_08605: LPS export ABC transporter ATP-binding protein [K06861; EC 7.5.2.5]
  BKK79_05585: lipid A export permease/ATP-binding protein MsbA [K11085; EC 7.5.2.6]
  BKK79_15740: multidrug ABC transporter ATP-binding protein [K18889]
  BKK79_15745: multidrug ABC transporter ATP-binding protein [K18890]
  BKK79_24220: peptidase C39 [K11004]
  BKK79_08225: metal ABC transporter permease [K24821]
  BKK79_16915: multidrug ABC transporter ATP-binding protein [K18893]
  BKK79_22140: macrolide ABC transporter permease/ATP-binding protein MacB [K05685; EC 7.6.2.-]
  BKK79_33730: macrolide ABC transporter permease/ATP-binding protein MacB [K05685; EC 7.6.2.-]
  BKK79_08335: ABC transporter ATP-binding protein [K02471]
